Organism: Homo sapiens
Category: Metabolite Pathway / Metabolic

Reactions and transport:
1. NADH + Dihydroxyacetone phosphate + Hydrogen Ion => NAD + Glycerol 3-phosphate; catalyst: Glycerol-3-phosphate dehydrogenase [NAD(+)], cytoplasmic (GPD1)
2. Meadoyl-CoA + Glycerol 3-phosphate => Coenzyme A + LPA(20:3(5Z,8Z,11Z)/0:0); catalyst: Glycerol-3-phosphate acyltransferase 1, mitochondrial (GPAM)
3. Meadoyl-CoA + LPA(20:3(5Z,8Z,11Z)/0:0) => Coenzyme A + PA(20:3(5Z,8Z,11Z)/20:3(5Z,8Z,11Z)); catalyst: 1-acyl-sn-glycerol-3-phosphate acyltransferase alpha (AGPAT1)
4. Water + PA(20:3(5Z,8Z,11Z)/20:3(5Z,8Z,11Z)) => DG(20:3(5Z,8Z,11Z)/20:3(5Z,8Z,11Z)/0:0) + Phosphate; catalyst: Phosphatidate phosphatase LPIN1 (LPIN1)
5. Nervonoyl-CoA + DG(20:3(5Z,8Z,11Z)/20:3(5Z,8Z,11Z)/0:0) => Coenzyme A + TG(20:3(5Z,8Z,11Z)/20:3(5Z,8Z,11Z)/24:1(15Z)); catalyst: Diacylglycerol O-acyltransferase 1 (DGAT1)

Linked pathways:
Glycolysis via Dihydroxyacetone phosphate

Proteins:
Glycerol-3-phosphate acyltransferase 1, mitochondrial (GPAM, Q9HCL2); Glycerol-3-phosphate dehydrogenase [NAD(+)], cytoplasmic (GPD1, P21695); 1-acyl-sn-glycerol-3-phosphate acyltransferase alpha (AGPAT1, Q99943); Diacylglycerol O-acyltransferase 1 (DGAT1, O75907); Phosphatidate phosphatase LPIN1 (LPIN1, Q14693)

Metabolites:
Coenzyme A; DG(20:3(5Z,8Z,11Z)/20:3(5Z,8Z,11Z)/0:0); Dihydroxyacetone phosphate; Glycerol 3-phosphate; Hydrogen Ion; LPA(20:3(5Z,8Z,11Z)/0:0); Meadoyl-CoA; NAD; NADH; Nervonoyl-CoA; PA(20:3(5Z,8Z,11Z)/20:3(5Z,8Z,11Z)); Phosphate; TG(20:3(5Z,8Z,11Z)/20:3(5Z,8Z,11Z)/24:1(15Z)); Water

Summary:
A triglyceride (TG, triacylglycerol, TAG, or triacylglyceride) is an ester derived from glycerol and three fatty acids. Triglycerides are the main constituents of body fat in humans and other animals, as well as vegetable fat. They are also present in the blood to enable the bidirectional transference of adipose fat and blood glucose from the liver, and are a major component of human skin oils. (Wikipedia) De novo biosynthesis of triglycerides is also known as the phosphatidic acid pathway, and it is mainly associated with the liver and adipose tissue. All membrane-localized enzymes are coloured dark green in the image. First, dihydroxyacetone phosphate (or glycerone phosphate) from glycolysis is used by the cytosolic enzyme glycerol-3-phosphate dehydrogenase [NAD(+)] to synthesize sn-glycerol 3-phosphate. Second, the mitochondrial outer membrane enzyme glycerol-3-phosphate acyltransferase esterifies an acyl-group to the sn-1 position of sn-glycerol 3-phosphate to form 1-acyl-sn-glycerol 3-phosphate (lysophosphatidic acid or LPA). The next three steps are localized to the endoplasmic reticulum membrane. The enzyme 1-acyl-sn-glycerol-3-phosphate acyltransferase converts LPA into phosphatidic acid (1,2-diacyl-sn-glycerol 3-phosphate) by esterifying an acyl-group to the sn-2 position of the glycerol backbone. Next, magnesium-dependent phosphatidate phosphatase catalyzes the conversion of phosphatidic acid into diacylglycerol. Last, the enzyme diacylglycerol O-acyltransferase synthesizes triacylglycerol from diacylglycerol and a fatty acyl-CoA.

References:
PMID 18238778, PMID 21873652, PMID 16214399, PMID 8944226, PMID 24549054, PMID 7772607, PMID 14702039, PMID 17974005

Pathway: De Novo Triacylglycerol Biosynthesis TG(20:3(5Z,8Z,11Z)/20:3(5Z,8Z,11Z)/24:1(15Z)) (SMP0023176, PW024051)